ecModel_batch (SysBioChalmers/EnzymeConstrained_humanModels): Vitamin E metabolism (part 3 of 3)
Organism: Homo sapiens
306 reactions and 27 genes.

204. (No2) (HMR_6484No2)
   1.5288e-07 prot_Q99714 [extracellular] + pmet_HMR_6484 [mitochondria] => 9-carboxy-alpha-chromanol [mitochondria] + acetyl-CoA [mitochondria] + AMP [mitochondria] + 2 H+ [mitochondria] + H2O2 [mitochondria] + NADH [mitochondria] + PPi [mitochondria]
   Genes: HSD17B10

205. (No3) (HMR_6484No3)
   2.3837e-06 prot_P40939 [extracellular] + pmet_HMR_6484 [mitochondria] => 9-carboxy-alpha-chromanol [mitochondria] + acetyl-CoA [mitochondria] + AMP [mitochondria] + 2 H+ [mitochondria] + H2O2 [mitochondria] + NADH [mitochondria] + PPi [mitochondria]
   Genes: HADHA

206. (No4) (HMR_6484No4)
   12.8601 prot_O15254 [extracellular] + pmet_HMR_6484 [mitochondria] => 9-carboxy-alpha-chromanol [mitochondria] + acetyl-CoA [mitochondria] + AMP [mitochondria] + 2 H+ [mitochondria] + H2O2 [mitochondria] + NADH [mitochondria] + PPi [mitochondria]
   Genes: ACOX3

207. (No5) (HMR_6484No5)
   8.4175e-07 prot_O00154 [extracellular] + pmet_HMR_6484 [mitochondria] => 9-carboxy-alpha-chromanol [mitochondria] + acetyl-CoA [mitochondria] + AMP [mitochondria] + 2 H+ [mitochondria] + H2O2 [mitochondria] + NADH [mitochondria] + PPi [mitochondria]
   Genes: ACOT7

208. (No6) (HMR_6484No6)
   1.5964e-07 prot_O14734 [extracellular] + pmet_HMR_6484 [mitochondria] => 9-carboxy-alpha-chromanol [mitochondria] + acetyl-CoA [mitochondria] + AMP [mitochondria] + 2 H+ [mitochondria] + H2O2 [mitochondria] + NADH [mitochondria] + PPi [mitochondria]
   Genes: ACOT8

209. (No7) (HMR_6484No7)
   8.4175e-07 prot_P49753 [extracellular] + pmet_HMR_6484 [mitochondria] => 9-carboxy-alpha-chromanol [mitochondria] + acetyl-CoA [mitochondria] + AMP [mitochondria] + 2 H+ [mitochondria] + H2O2 [mitochondria] + NADH [mitochondria] + PPi [mitochondria]
   Genes: ACOT2

210. (No8) (HMR_6484No8)
   4.9017e-08 prot_P30084 [extracellular] + pmet_HMR_6484 [mitochondria] => 9-carboxy-alpha-chromanol [mitochondria] + acetyl-CoA [mitochondria] + AMP [mitochondria] + 2 H+ [mitochondria] + H2O2 [mitochondria] + NADH [mitochondria] + PPi [mitochondria]
   Genes: ECHS1

211. (No9) (HMR_6484No9)
   4.6296e-05 prot_Q6PCB7 [extracellular] + pmet_HMR_6484 [mitochondria] => 9-carboxy-alpha-chromanol [mitochondria] + acetyl-CoA [mitochondria] + AMP [mitochondria] + 2 H+ [mitochondria] + H2O2 [mitochondria] + NADH [mitochondria] + PPi [mitochondria]
   Genes: SLC27A1

212. (No10) (HMR_6484No10)
   1.4172e-06 prot_P51659 [extracellular] + pmet_HMR_6484 [mitochondria] => 9-carboxy-alpha-chromanol [mitochondria] + acetyl-CoA [mitochondria] + AMP [mitochondria] + 2 H+ [mitochondria] + H2O2 [mitochondria] + NADH [mitochondria] + PPi [mitochondria]
   Genes: HSD17B4

213. (No11) (HMR_6484No11)
   1.8769e-05 prot_P55084 [extracellular] + pmet_HMR_6484 [mitochondria] => 9-carboxy-alpha-chromanol [mitochondria] + acetyl-CoA [mitochondria] + AMP [mitochondria] + 2 H+ [mitochondria] + H2O2 [mitochondria] + NADH [mitochondria] + PPi [mitochondria]
   Genes: HADHB

214. (No12) (HMR_6484No12)
   1.5288e-07 prot_Q16836 [extracellular] + pmet_HMR_6484 [mitochondria] => 9-carboxy-alpha-chromanol [mitochondria] + acetyl-CoA [mitochondria] + AMP [mitochondria] + 2 H+ [mitochondria] + H2O2 [mitochondria] + NADH [mitochondria] + PPi [mitochondria]
   Genes: HADH

215. (No13) (HMR_6484No13)
   4.6296e-05 prot_Q5K4L6 [extracellular] + pmet_HMR_6484 [mitochondria] => 9-carboxy-alpha-chromanol [mitochondria] + acetyl-CoA [mitochondria] + AMP [mitochondria] + 2 H+ [mitochondria] + H2O2 [mitochondria] + NADH [mitochondria] + PPi [mitochondria]
   Genes: SLC27A3

216. (No14) (HMR_6484No14)
   4.6296e-05 prot_Q4L235 [extracellular] + pmet_HMR_6484 [mitochondria] => 9-carboxy-alpha-chromanol [mitochondria] + acetyl-CoA [mitochondria] + AMP [mitochondria] + 2 H+ [mitochondria] + H2O2 [mitochondria] + NADH [mitochondria] + PPi [mitochondria]
   Genes: AASDH

217. (No15) (HMR_6484No15)
   12.8601 prot_Q15067 [extracellular] + pmet_HMR_6484 [mitochondria] => 9-carboxy-alpha-chromanol [mitochondria] + acetyl-CoA [mitochondria] + AMP [mitochondria] + 2 H+ [mitochondria] + H2O2 [mitochondria] + NADH [mitochondria] + PPi [mitochondria]
   Genes: ACOX1

218. (No16) (HMR_6484No16)
   4.6296e-05 prot_Q96CM8 [extracellular] + pmet_HMR_6484 [mitochondria] => 9-carboxy-alpha-chromanol [mitochondria] + acetyl-CoA [mitochondria] + AMP [mitochondria] + 2 H+ [mitochondria] + H2O2 [mitochondria] + NADH [mitochondria] + PPi [mitochondria]
   Genes: ACSF2

219. (No17) (HMR_6484No17)
   4.6296e-05 prot_Q6P1M0 [extracellular] + pmet_HMR_6484 [mitochondria] => 9-carboxy-alpha-chromanol [mitochondria] + acetyl-CoA [mitochondria] + AMP [mitochondria] + 2 H+ [mitochondria] + H2O2 [mitochondria] + NADH [mitochondria] + PPi [mitochondria]
   Genes: SLC27A4

220. (No18) (HMR_6484No18)
   1.8769e-05 prot_P42765 [extracellular] + pmet_HMR_6484 [mitochondria] => 9-carboxy-alpha-chromanol [mitochondria] + acetyl-CoA [mitochondria] + AMP [mitochondria] + 2 H+ [mitochondria] + H2O2 [mitochondria] + NADH [mitochondria] + PPi [mitochondria]
   Genes: ACAA2

221. (No19) (HMR_6484No19)
   4.6296e-05 prot_Q4G176 [extracellular] + pmet_HMR_6484 [mitochondria] => 9-carboxy-alpha-chromanol [mitochondria] + acetyl-CoA [mitochondria] + AMP [mitochondria] + 2 H+ [mitochondria] + H2O2 [mitochondria] + NADH [mitochondria] + PPi [mitochondria]
   Genes: ACSF3

222. (No20) (HMR_6484No20)
   4.5612e-06 prot_Q9UHK6 [extracellular] + pmet_HMR_6484 [mitochondria] => 9-carboxy-alpha-chromanol [mitochondria] + acetyl-CoA [mitochondria] + AMP [mitochondria] + 2 H+ [mitochondria] + H2O2 [mitochondria] + NADH [mitochondria] + PPi [mitochondria]
   Genes: AMACR

223. (No1) (HMR_6426No1)
   alpha-tocotrienol [cytosol] + H+ [cytosol] + NADPH [cytosol] + O2 [cytosol] + 0.0006065 prot_Q9HBI6 [extracellular] => 13-hydroxy-alpha-tocotrienol [cytosol] + H2O [cytosol] + NADP+ [cytosol]
   Genes: CYP4F11

224. (No1) (HMR_6428No1)
   13-hydroxy-alpha-tocotrienol [cytosol] + H+ [cytosol] + 2 NADPH [cytosol] + 2 O2 [cytosol] + 0.0006065 prot_Q9HBI6 [extracellular] => 13-carboxy-alpha-tocotrienol [cytosol] + 3 H2O [cytosol] + 2 NADP+ [cytosol]
   Genes: CYP4F11

225. (arm) (arm_HMR_6432)
   13-carboxy-alpha-tocotrienol + ATP + CoA + 2 H2O + NAD+ => pmet_HMR_6432  (mitochondria)
   Genes: ACAA1 or HSD17B10 or HADHA or ACOX3 or ACOT7 or ACOT8 or ACOT2 or ECHS1 or SLC27A1 or HSD17B4 or HADHB or HADH or SLC27A3 or AASDH or ACOX1 or ACSF2 or SLC27A4 or ACAA2 or ACSF3 or AMACR

226. (No1) (HMR_6432No1)
   1.8769e-05 prot_P09110 [extracellular] + pmet_HMR_6432 [mitochondria] => 11-carboxy-alpha-tocotrienol [mitochondria] + AMP [mitochondria] + 2 H+ [mitochondria] + NADH [mitochondria] + PPi [mitochondria] + propanoyl-CoA [mitochondria]
   Genes: ACAA1

227. (arm) (arm_HMR_6433)
   11-carboxy-alpha-tocotrienol + ATP + CoA + 2 H2O + NAD+ + O2 => pmet_HMR_6433  (mitochondria)
   Genes: ACAA1 or HSD17B10 or HADHA or ACOX3 or ACOT7 or ACOT8 or DECR1 or ACOT2 or ECHS1 or SLC27A1 or HSD17B4 or HADHB or HADH or SLC27A3 or AASDH or ACOX1 or ACSF2 or SLC27A4 or ACAA2 or ECI1 or ACSF3 or ECI2 or AMACR or DECR2

228. (No1) (HMR_6433No1)
   1.8769e-05 prot_P09110 [extracellular] + pmet_HMR_6433 [mitochondria] => 9-carboxy-alpha-tocotrienol [mitochondria] + acetyl-CoA [mitochondria] + AMP [mitochondria] + 2 H+ [mitochondria] + H2O2 [mitochondria] + NADH [mitochondria] + PPi [mitochondria]
   Genes: ACAA1

229. HMR_6434
   9-carboxy-alpha-tocotrienol + ATP + CoA + 2 H2O + NAD+ => 7-carboxy-alpha-tocotrienol + AMP + 2 H+ + NADH + PPi + propanoyl-CoA  (mitochondria)

230. (arm) (arm_HMR_6435)
   7-carboxy-alpha-tocotrienol + ATP + CoA + 2 H2O + O2 => pmet_HMR_6435  (mitochondria)
   Genes: ACAA1 or HSD17B10 or HADHA or ACOX3 or ACOT7 or ACOT8 or DECR1 or ACOT2 or ECHS1 or SLC27A1 or HSD17B4 or HADHB or HADH or SLC27A3 or AASDH or ACOX1 or ACSF2 or SLC27A4 or ACAA2 or ECI1 or ACSF3 or ECI2 or AMACR or DECR2

231. (No1) (HMR_6435No1)
   1.8769e-05 prot_P09110 [extracellular] + pmet_HMR_6435 [mitochondria] => 5-carboxy-alpha-chromanol [mitochondria] + acetyl-CoA [mitochondria] + AMP [mitochondria] + H+ [mitochondria] + H2O2 [mitochondria] + PPi [mitochondria]
   Genes: ACAA1

232. (No2) (HMR_6435No2)
   1.5288e-07 prot_Q99714 [extracellular] + pmet_HMR_6435 [mitochondria] => 5-carboxy-alpha-chromanol [mitochondria] + acetyl-CoA [mitochondria] + AMP [mitochondria] + H+ [mitochondria] + H2O2 [mitochondria] + PPi [mitochondria]
   Genes: HSD17B10

233. (No3) (HMR_6435No3)
   2.3837e-06 prot_P40939 [extracellular] + pmet_HMR_6435 [mitochondria] => 5-carboxy-alpha-chromanol [mitochondria] + acetyl-CoA [mitochondria] + AMP [mitochondria] + H+ [mitochondria] + H2O2 [mitochondria] + PPi [mitochondria]
   Genes: HADHA

234. (No4) (HMR_6435No4)
   12.8601 prot_O15254 [extracellular] + pmet_HMR_6435 [mitochondria] => 5-carboxy-alpha-chromanol [mitochondria] + acetyl-CoA [mitochondria] + AMP [mitochondria] + H+ [mitochondria] + H2O2 [mitochondria] + PPi [mitochondria]
   Genes: ACOX3

235. (No5) (HMR_6435No5)
   8.4175e-07 prot_O00154 [extracellular] + pmet_HMR_6435 [mitochondria] => 5-carboxy-alpha-chromanol [mitochondria] + acetyl-CoA [mitochondria] + AMP [mitochondria] + H+ [mitochondria] + H2O2 [mitochondria] + PPi [mitochondria]
   Genes: ACOT7

236. (No6) (HMR_6435No6)
   1.5964e-07 prot_O14734 [extracellular] + pmet_HMR_6435 [mitochondria] => 5-carboxy-alpha-chromanol [mitochondria] + acetyl-CoA [mitochondria] + AMP [mitochondria] + H+ [mitochondria] + H2O2 [mitochondria] + PPi [mitochondria]
   Genes: ACOT8

237. (No7) (HMR_6435No7)
   6.4094e-05 prot_Q16698 [extracellular] + pmet_HMR_6435 [mitochondria] => 5-carboxy-alpha-chromanol [mitochondria] + acetyl-CoA [mitochondria] + AMP [mitochondria] + H+ [mitochondria] + H2O2 [mitochondria] + PPi [mitochondria]
   Genes: DECR1

238. (No8) (HMR_6435No8)
   8.4175e-07 prot_P49753 [extracellular] + pmet_HMR_6435 [mitochondria] => 5-carboxy-alpha-chromanol [mitochondria] + acetyl-CoA [mitochondria] + AMP [mitochondria] + H+ [mitochondria] + H2O2 [mitochondria] + PPi [mitochondria]
   Genes: ACOT2

239. (No9) (HMR_6435No9)
   4.9017e-08 prot_P30084 [extracellular] + pmet_HMR_6435 [mitochondria] => 5-carboxy-alpha-chromanol [mitochondria] + acetyl-CoA [mitochondria] + AMP [mitochondria] + H+ [mitochondria] + H2O2 [mitochondria] + PPi [mitochondria]
   Genes: ECHS1

240. (No10) (HMR_6435No10)
   4.6296e-05 prot_Q6PCB7 [extracellular] + pmet_HMR_6435 [mitochondria] => 5-carboxy-alpha-chromanol [mitochondria] + acetyl-CoA [mitochondria] + AMP [mitochondria] + H+ [mitochondria] + H2O2 [mitochondria] + PPi [mitochondria]
   Genes: SLC27A1

241. (No11) (HMR_6435No11)
   3.858e-09 prot_P51659 [extracellular] + pmet_HMR_6435 [mitochondria] => 5-carboxy-alpha-chromanol [mitochondria] + acetyl-CoA [mitochondria] + AMP [mitochondria] + H+ [mitochondria] + H2O2 [mitochondria] + PPi [mitochondria]
   Genes: HSD17B4

242. (No12) (HMR_6435No12)
   1.8769e-05 prot_P55084 [extracellular] + pmet_HMR_6435 [mitochondria] => 5-carboxy-alpha-chromanol [mitochondria] + acetyl-CoA [mitochondria] + AMP [mitochondria] + H+ [mitochondria] + H2O2 [mitochondria] + PPi [mitochondria]
   Genes: HADHB

243. (No13) (HMR_6435No13)
   1.5288e-07 prot_Q16836 [extracellular] + pmet_HMR_6435 [mitochondria] => 5-carboxy-alpha-chromanol [mitochondria] + acetyl-CoA [mitochondria] + AMP [mitochondria] + H+ [mitochondria] + H2O2 [mitochondria] + PPi [mitochondria]
   Genes: HADH

244. (No14) (HMR_6435No14)
   4.6296e-05 prot_Q5K4L6 [extracellular] + pmet_HMR_6435 [mitochondria] => 5-carboxy-alpha-chromanol [mitochondria] + acetyl-CoA [mitochondria] + AMP [mitochondria] + H+ [mitochondria] + H2O2 [mitochondria] + PPi [mitochondria]
   Genes: SLC27A3

245. (No15) (HMR_6435No15)
   4.6296e-05 prot_Q4L235 [extracellular] + pmet_HMR_6435 [mitochondria] => 5-carboxy-alpha-chromanol [mitochondria] + acetyl-CoA [mitochondria] + AMP [mitochondria] + H+ [mitochondria] + H2O2 [mitochondria] + PPi [mitochondria]
   Genes: AASDH

246. (No16) (HMR_6435No16)
   12.8601 prot_Q15067 [extracellular] + pmet_HMR_6435 [mitochondria] => 5-carboxy-alpha-chromanol [mitochondria] + acetyl-CoA [mitochondria] + AMP [mitochondria] + H+ [mitochondria] + H2O2 [mitochondria] + PPi [mitochondria]
   Genes: ACOX1

247. (No17) (HMR_6435No17)
   4.6296e-05 prot_Q96CM8 [extracellular] + pmet_HMR_6435 [mitochondria] => 5-carboxy-alpha-chromanol [mitochondria] + acetyl-CoA [mitochondria] + AMP [mitochondria] + H+ [mitochondria] + H2O2 [mitochondria] + PPi [mitochondria]
   Genes: ACSF2

248. (No18) (HMR_6435No18)
   4.6296e-05 prot_Q6P1M0 [extracellular] + pmet_HMR_6435 [mitochondria] => 5-carboxy-alpha-chromanol [mitochondria] + acetyl-CoA [mitochondria] + AMP [mitochondria] + H+ [mitochondria] + H2O2 [mitochondria] + PPi [mitochondria]
   Genes: SLC27A4

249. (No19) (HMR_6435No19)
   1.8769e-05 prot_P42765 [extracellular] + pmet_HMR_6435 [mitochondria] => 5-carboxy-alpha-chromanol [mitochondria] + acetyl-CoA [mitochondria] + AMP [mitochondria] + H+ [mitochondria] + H2O2 [mitochondria] + PPi [mitochondria]
   Genes: ACAA2

250. (No20) (HMR_6435No20)
   1.0175e-05 prot_P42126 [extracellular] + pmet_HMR_6435 [mitochondria] => 5-carboxy-alpha-chromanol [mitochondria] + acetyl-CoA [mitochondria] + AMP [mitochondria] + H+ [mitochondria] + H2O2 [mitochondria] + PPi [mitochondria]
   Genes: ECI1

251. (No21) (HMR_6435No21)
   4.6296e-05 prot_Q4G176 [extracellular] + pmet_HMR_6435 [mitochondria] => 5-carboxy-alpha-chromanol [mitochondria] + acetyl-CoA [mitochondria] + AMP [mitochondria] + H+ [mitochondria] + H2O2 [mitochondria] + PPi [mitochondria]
   Genes: ACSF3

252. (No22) (HMR_6435No22)
   1.0175e-05 prot_O75521 [extracellular] + pmet_HMR_6435 [mitochondria] => 5-carboxy-alpha-chromanol [mitochondria] + acetyl-CoA [mitochondria] + AMP [mitochondria] + H+ [mitochondria] + H2O2 [mitochondria] + PPi [mitochondria]
   Genes: ECI2

253. (No23) (HMR_6435No23)
   4.5612e-06 prot_Q9UHK6 [extracellular] + pmet_HMR_6435 [mitochondria] => 5-carboxy-alpha-chromanol [mitochondria] + acetyl-CoA [mitochondria] + AMP [mitochondria] + H+ [mitochondria] + H2O2 [mitochondria] + PPi [mitochondria]
   Genes: AMACR

254. (No24) (HMR_6435No24)
   6.4094e-05 prot_Q9NUI1 [extracellular] + pmet_HMR_6435 [mitochondria] => 5-carboxy-alpha-chromanol [mitochondria] + acetyl-CoA [mitochondria] + AMP [mitochondria] + H+ [mitochondria] + H2O2 [mitochondria] + PPi [mitochondria]
   Genes: DECR2

255. (No2) (HMR_6433No2)
   1.5288e-07 prot_Q99714 [extracellular] + pmet_HMR_6433 [mitochondria] => 9-carboxy-alpha-tocotrienol [mitochondria] + acetyl-CoA [mitochondria] + AMP [mitochondria] + 2 H+ [mitochondria] + H2O2 [mitochondria] + NADH [mitochondria] + PPi [mitochondria]
   Genes: HSD17B10

256. (No3) (HMR_6433No3)
   2.3837e-06 prot_P40939 [extracellular] + pmet_HMR_6433 [mitochondria] => 9-carboxy-alpha-tocotrienol [mitochondria] + acetyl-CoA [mitochondria] + AMP [mitochondria] + 2 H+ [mitochondria] + H2O2 [mitochondria] + NADH [mitochondria] + PPi [mitochondria]
   Genes: HADHA

257. (No4) (HMR_6433No4)
   12.8601 prot_O15254 [extracellular] + pmet_HMR_6433 [mitochondria] => 9-carboxy-alpha-tocotrienol [mitochondria] + acetyl-CoA [mitochondria] + AMP [mitochondria] + 2 H+ [mitochondria] + H2O2 [mitochondria] + NADH [mitochondria] + PPi [mitochondria]
   Genes: ACOX3

258. (No5) (HMR_6433No5)
   8.4175e-07 prot_O00154 [extracellular] + pmet_HMR_6433 [mitochondria] => 9-carboxy-alpha-tocotrienol [mitochondria] + acetyl-CoA [mitochondria] + AMP [mitochondria] + 2 H+ [mitochondria] + H2O2 [mitochondria] + NADH [mitochondria] + PPi [mitochondria]
   Genes: ACOT7

259. (No6) (HMR_6433No6)
   1.5964e-07 prot_O14734 [extracellular] + pmet_HMR_6433 [mitochondria] => 9-carboxy-alpha-tocotrienol [mitochondria] + acetyl-CoA [mitochondria] + AMP [mitochondria] + 2 H+ [mitochondria] + H2O2 [mitochondria] + NADH [mitochondria] + PPi [mitochondria]
   Genes: ACOT8

260. (No7) (HMR_6433No7)
   6.4094e-05 prot_Q16698 [extracellular] + pmet_HMR_6433 [mitochondria] => 9-carboxy-alpha-tocotrienol [mitochondria] + acetyl-CoA [mitochondria] + AMP [mitochondria] + 2 H+ [mitochondria] + H2O2 [mitochondria] + NADH [mitochondria] + PPi [mitochondria]
   Genes: DECR1

261. (No8) (HMR_6433No8)
   8.4175e-07 prot_P49753 [extracellular] + pmet_HMR_6433 [mitochondria] => 9-carboxy-alpha-tocotrienol [mitochondria] + acetyl-CoA [mitochondria] + AMP [mitochondria] + 2 H+ [mitochondria] + H2O2 [mitochondria] + NADH [mitochondria] + PPi [mitochondria]
   Genes: ACOT2

262. (No9) (HMR_6433No9)
   4.9017e-08 prot_P30084 [extracellular] + pmet_HMR_6433 [mitochondria] => 9-carboxy-alpha-tocotrienol [mitochondria] + acetyl-CoA [mitochondria] + AMP [mitochondria] + 2 H+ [mitochondria] + H2O2 [mitochondria] + NADH [mitochondria] + PPi [mitochondria]
   Genes: ECHS1

263. (No10) (HMR_6433No10)
   4.6296e-05 prot_Q6PCB7 [extracellular] + pmet_HMR_6433 [mitochondria] => 9-carboxy-alpha-tocotrienol [mitochondria] + acetyl-CoA [mitochondria] + AMP [mitochondria] + 2 H+ [mitochondria] + H2O2 [mitochondria] + NADH [mitochondria] + PPi [mitochondria]
   Genes: SLC27A1

264. (No11) (HMR_6433No11)
   1.4172e-06 prot_P51659 [extracellular] + pmet_HMR_6433 [mitochondria] => 9-carboxy-alpha-tocotrienol [mitochondria] + acetyl-CoA [mitochondria] + AMP [mitochondria] + 2 H+ [mitochondria] + H2O2 [mitochondria] + NADH [mitochondria] + PPi [mitochondria]
   Genes: HSD17B4

265. (No12) (HMR_6433No12)
   1.8769e-05 prot_P55084 [extracellular] + pmet_HMR_6433 [mitochondria] => 9-carboxy-alpha-tocotrienol [mitochondria] + acetyl-CoA [mitochondria] + AMP [mitochondria] + 2 H+ [mitochondria] + H2O2 [mitochondria] + NADH [mitochondria] + PPi [mitochondria]
   Genes: HADHB

266. (No13) (HMR_6433No13)
   1.5288e-07 prot_Q16836 [extracellular] + pmet_HMR_6433 [mitochondria] => 9-carboxy-alpha-tocotrienol [mitochondria] + acetyl-CoA [mitochondria] + AMP [mitochondria] + 2 H+ [mitochondria] + H2O2 [mitochondria] + NADH [mitochondria] + PPi [mitochondria]
   Genes: HADH

267. (No14) (HMR_6433No14)
   4.6296e-05 prot_Q5K4L6 [extracellular] + pmet_HMR_6433 [mitochondria] => 9-carboxy-alpha-tocotrienol [mitochondria] + acetyl-CoA [mitochondria] + AMP [mitochondria] + 2 H+ [mitochondria] + H2O2 [mitochondria] + NADH [mitochondria] + PPi [mitochondria]
   Genes: SLC27A3

268. (No15) (HMR_6433No15)
   4.6296e-05 prot_Q4L235 [extracellular] + pmet_HMR_6433 [mitochondria] => 9-carboxy-alpha-tocotrienol [mitochondria] + acetyl-CoA [mitochondria] + AMP [mitochondria] + 2 H+ [mitochondria] + H2O2 [mitochondria] + NADH [mitochondria] + PPi [mitochondria]
   Genes: AASDH

269. (No16) (HMR_6433No16)
   12.8601 prot_Q15067 [extracellular] + pmet_HMR_6433 [mitochondria] => 9-carboxy-alpha-tocotrienol [mitochondria] + acetyl-CoA [mitochondria] + AMP [mitochondria] + 2 H+ [mitochondria] + H2O2 [mitochondria] + NADH [mitochondria] + PPi [mitochondria]
   Genes: ACOX1

270. (No17) (HMR_6433No17)
   4.6296e-05 prot_Q96CM8 [extracellular] + pmet_HMR_6433 [mitochondria] => 9-carboxy-alpha-tocotrienol [mitochondria] + acetyl-CoA [mitochondria] + AMP [mitochondria] + 2 H+ [mitochondria] + H2O2 [mitochondria] + NADH [mitochondria] + PPi [mitochondria]
   Genes: ACSF2

271. (No18) (HMR_6433No18)
   4.6296e-05 prot_Q6P1M0 [extracellular] + pmet_HMR_6433 [mitochondria] => 9-carboxy-alpha-tocotrienol [mitochondria] + acetyl-CoA [mitochondria] + AMP [mitochondria] + 2 H+ [mitochondria] + H2O2 [mitochondria] + NADH [mitochondria] + PPi [mitochondria]
   Genes: SLC27A4

272. (No19) (HMR_6433No19)
   1.8769e-05 prot_P42765 [extracellular] + pmet_HMR_6433 [mitochondria] => 9-carboxy-alpha-tocotrienol [mitochondria] + acetyl-CoA [mitochondria] + AMP [mitochondria] + 2 H+ [mitochondria] + H2O2 [mitochondria] + NADH [mitochondria] + PPi [mitochondria]
   Genes: ACAA2

273. (No20) (HMR_6433No20)
   1.0175e-05 prot_P42126 [extracellular] + pmet_HMR_6433 [mitochondria] => 9-carboxy-alpha-tocotrienol [mitochondria] + acetyl-CoA [mitochondria] + AMP [mitochondria] + 2 H+ [mitochondria] + H2O2 [mitochondria] + NADH [mitochondria] + PPi [mitochondria]
   Genes: ECI1

274. (No21) (HMR_6433No21)
   4.6296e-05 prot_Q4G176 [extracellular] + pmet_HMR_6433 [mitochondria] => 9-carboxy-alpha-tocotrienol [mitochondria] + acetyl-CoA [mitochondria] + AMP [mitochondria] + 2 H+ [mitochondria] + H2O2 [mitochondria] + NADH [mitochondria] + PPi [mitochondria]
   Genes: ACSF3

275. (No22) (HMR_6433No22)
   1.0175e-05 prot_O75521 [extracellular] + pmet_HMR_6433 [mitochondria] => 9-carboxy-alpha-tocotrienol [mitochondria] + acetyl-CoA [mitochondria] + AMP [mitochondria] + 2 H+ [mitochondria] + H2O2 [mitochondria] + NADH [mitochondria] + PPi [mitochondria]
   Genes: ECI2

276. (No23) (HMR_6433No23)
   4.5612e-06 prot_Q9UHK6 [extracellular] + pmet_HMR_6433 [mitochondria] => 9-carboxy-alpha-tocotrienol [mitochondria] + acetyl-CoA [mitochondria] + AMP [mitochondria] + 2 H+ [mitochondria] + H2O2 [mitochondria] + NADH [mitochondria] + PPi [mitochondria]
   Genes: AMACR

277. (No24) (HMR_6433No24)
   6.4094e-05 prot_Q9NUI1 [extracellular] + pmet_HMR_6433 [mitochondria] => 9-carboxy-alpha-tocotrienol [mitochondria] + acetyl-CoA [mitochondria] + AMP [mitochondria] + 2 H+ [mitochondria] + H2O2 [mitochondria] + NADH [mitochondria] + PPi [mitochondria]
   Genes: DECR2

278. (No2) (HMR_6432No2)
   1.5288e-07 prot_Q99714 [extracellular] + pmet_HMR_6432 [mitochondria] => 11-carboxy-alpha-tocotrienol [mitochondria] + AMP [mitochondria] + 2 H+ [mitochondria] + NADH [mitochondria] + PPi [mitochondria] + propanoyl-CoA [mitochondria]
   Genes: HSD17B10

279. (No3) (HMR_6432No3)
   2.3837e-06 prot_P40939 [extracellular] + pmet_HMR_6432 [mitochondria] => 11-carboxy-alpha-tocotrienol [mitochondria] + AMP [mitochondria] + 2 H+ [mitochondria] + NADH [mitochondria] + PPi [mitochondria] + propanoyl-CoA [mitochondria]
   Genes: HADHA

280. (No4) (HMR_6432No4)
   12.8601 prot_O15254 [extracellular] + pmet_HMR_6432 [mitochondria] => 11-carboxy-alpha-tocotrienol [mitochondria] + AMP [mitochondria] + 2 H+ [mitochondria] + NADH [mitochondria] + PPi [mitochondria] + propanoyl-CoA [mitochondria]
   Genes: ACOX3

281. (No5) (HMR_6432No5)
   8.4175e-07 prot_O00154 [extracellular] + pmet_HMR_6432 [mitochondria] => 11-carboxy-alpha-tocotrienol [mitochondria] + AMP [mitochondria] + 2 H+ [mitochondria] + NADH [mitochondria] + PPi [mitochondria] + propanoyl-CoA [mitochondria]
   Genes: ACOT7

282. (No6) (HMR_6432No6)
   1.5964e-07 prot_O14734 [extracellular] + pmet_HMR_6432 [mitochondria] => 11-carboxy-alpha-tocotrienol [mitochondria] + AMP [mitochondria] + 2 H+ [mitochondria] + NADH [mitochondria] + PPi [mitochondria] + propanoyl-CoA [mitochondria]
   Genes: ACOT8

283. (No7) (HMR_6432No7)
   8.4175e-07 prot_P49753 [extracellular] + pmet_HMR_6432 [mitochondria] => 11-carboxy-alpha-tocotrienol [mitochondria] + AMP [mitochondria] + 2 H+ [mitochondria] + NADH [mitochondria] + PPi [mitochondria] + propanoyl-CoA [mitochondria]
   Genes: ACOT2

284. (No8) (HMR_6432No8)
   4.9017e-08 prot_P30084 [extracellular] + pmet_HMR_6432 [mitochondria] => 11-carboxy-alpha-tocotrienol [mitochondria] + AMP [mitochondria] + 2 H+ [mitochondria] + NADH [mitochondria] + PPi [mitochondria] + propanoyl-CoA [mitochondria]
   Genes: ECHS1

285. (No9) (HMR_6432No9)
   4.6296e-05 prot_Q6PCB7 [extracellular] + pmet_HMR_6432 [mitochondria] => 11-carboxy-alpha-tocotrienol [mitochondria] + AMP [mitochondria] + 2 H+ [mitochondria] + NADH [mitochondria] + PPi [mitochondria] + propanoyl-CoA [mitochondria]
   Genes: SLC27A1

286. (No10) (HMR_6432No10)
   1.4172e-06 prot_P51659 [extracellular] + pmet_HMR_6432 [mitochondria] => 11-carboxy-alpha-tocotrienol [mitochondria] + AMP [mitochondria] + 2 H+ [mitochondria] + NADH [mitochondria] + PPi [mitochondria] + propanoyl-CoA [mitochondria]
   Genes: HSD17B4

287. (No11) (HMR_6432No11)
   1.8769e-05 prot_P55084 [extracellular] + pmet_HMR_6432 [mitochondria] => 11-carboxy-alpha-tocotrienol [mitochondria] + AMP [mitochondria] + 2 H+ [mitochondria] + NADH [mitochondria] + PPi [mitochondria] + propanoyl-CoA [mitochondria]
   Genes: HADHB

288. (No12) (HMR_6432No12)
   1.5288e-07 prot_Q16836 [extracellular] + pmet_HMR_6432 [mitochondria] => 11-carboxy-alpha-tocotrienol [mitochondria] + AMP [mitochondria] + 2 H+ [mitochondria] + NADH [mitochondria] + PPi [mitochondria] + propanoyl-CoA [mitochondria]
   Genes: HADH

289. (No13) (HMR_6432No13)
   4.6296e-05 prot_Q5K4L6 [extracellular] + pmet_HMR_6432 [mitochondria] => 11-carboxy-alpha-tocotrienol [mitochondria] + AMP [mitochondria] + 2 H+ [mitochondria] + NADH [mitochondria] + PPi [mitochondria] + propanoyl-CoA [mitochondria]
   Genes: SLC27A3

290. (No14) (HMR_6432No14)
   4.6296e-05 prot_Q4L235 [extracellular] + pmet_HMR_6432 [mitochondria] => 11-carboxy-alpha-tocotrienol [mitochondria] + AMP [mitochondria] + 2 H+ [mitochondria] + NADH [mitochondria] + PPi [mitochondria] + propanoyl-CoA [mitochondria]
   Genes: AASDH

291. (No15) (HMR_6432No15)
   12.8601 prot_Q15067 [extracellular] + pmet_HMR_6432 [mitochondria] => 11-carboxy-alpha-tocotrienol [mitochondria] + AMP [mitochondria] + 2 H+ [mitochondria] + NADH [mitochondria] + PPi [mitochondria] + propanoyl-CoA [mitochondria]
   Genes: ACOX1

292. (No16) (HMR_6432No16)
   4.6296e-05 prot_Q96CM8 [extracellular] + pmet_HMR_6432 [mitochondria] => 11-carboxy-alpha-tocotrienol [mitochondria] + AMP [mitochondria] + 2 H+ [mitochondria] + NADH [mitochondria] + PPi [mitochondria] + propanoyl-CoA [mitochondria]
   Genes: ACSF2

293. (No17) (HMR_6432No17)
   4.6296e-05 prot_Q6P1M0 [extracellular] + pmet_HMR_6432 [mitochondria] => 11-carboxy-alpha-tocotrienol [mitochondria] + AMP [mitochondria] + 2 H+ [mitochondria] + NADH [mitochondria] + PPi [mitochondria] + propanoyl-CoA [mitochondria]
   Genes: SLC27A4

294. (No18) (HMR_6432No18)
   1.8769e-05 prot_P42765 [extracellular] + pmet_HMR_6432 [mitochondria] => 11-carboxy-alpha-tocotrienol [mitochondria] + AMP [mitochondria] + 2 H+ [mitochondria] + NADH [mitochondria] + PPi [mitochondria] + propanoyl-CoA [mitochondria]
   Genes: ACAA2

295. (No19) (HMR_6432No19)
   4.6296e-05 prot_Q4G176 [extracellular] + pmet_HMR_6432 [mitochondria] => 11-carboxy-alpha-tocotrienol [mitochondria] + AMP [mitochondria] + 2 H+ [mitochondria] + NADH [mitochondria] + PPi [mitochondria] + propanoyl-CoA [mitochondria]
   Genes: ACSF3

296. (No20) (HMR_6432No20)
   4.5612e-06 prot_Q9UHK6 [extracellular] + pmet_HMR_6432 [mitochondria] => 11-carboxy-alpha-tocotrienol [mitochondria] + AMP [mitochondria] + 2 H+ [mitochondria] + NADH [mitochondria] + PPi [mitochondria] + propanoyl-CoA [mitochondria]
   Genes: AMACR

297. (No1) (HMR_6441No1)
   gamma-tocotrienol [cytosol] + H+ [cytosol] + NADPH [cytosol] + O2 [cytosol] + 0.0006065 prot_Q9HBI6 [extracellular] => 13-hydroxy-gamma-tocotrienol [cytosol] + H2O [cytosol] + NADP+ [cytosol]
   Genes: CYP4F11

298. (No1) (HMR_6443No1)
   13-hydroxy-gamma-tocotrienol [cytosol] + H+ [cytosol] + 2 NADPH [cytosol] + 2 O2 [cytosol] + 0.0006065 prot_Q9HBI6 [extracellular] => 13-carboxy-gamma-tocotrienol [cytosol] + 3 H2O [cytosol] + 2 NADP+ [cytosol]
   Genes: CYP4F11

299. (No1) (HMR_6464No1)
   gamma-tocopherol [cytosol] + H+ [cytosol] + NADPH [cytosol] + O2 [cytosol] + 0.0006065 prot_Q9HBI6 [extracellular] => 13-hydroxy-gamma-tocopherol [cytosol] + H2O [cytosol] + NADP+ [cytosol]
   Genes: CYP4F11

300. (No1) (HMR_6466No1)
   13-hydroxy-gamma-tocopherol [cytosol] + H+ [cytosol] + 2 NADPH [cytosol] + 2 O2 [cytosol] + 0.0006065 prot_Q9HBI6 [extracellular] => 13-carboxy-gamma-tocopherol [cytosol] + 3 H2O [cytosol] + 2 NADP+ [cytosol]
   Genes: CYP4F11

301. (No1) (HMR_6476No1)
   alpha-tocopherol [cytosol] + H+ [cytosol] + NADPH [cytosol] + O2 [cytosol] + 0.0006065 prot_Q9HBI6 [extracellular] => 13-hydroxy-alpha-tocopherol [cytosol] + H2O [cytosol] + NADP+ [cytosol]
   Genes: CYP4F11

302. (No1) (HMR_6478No1)
   13-hydroxy-alpha-tocopherol [cytosol] + H+ [cytosol] + 2 NADPH [cytosol] + 2 O2 [cytosol] + 0.0006065 prot_Q9HBI6 [extracellular] => 13-carboxy-alpha-tocopherol [cytosol] + 3 H2O [cytosol] + 2 NADP+ [cytosol]
   Genes: CYP4F11

303. (No1) (HMR_6492No1)
   gamma-CEHC-glucuronide [cytosol] + H2O [cytosol] + 1.0064e-06 prot_P08236 [extracellular] => gamma-carboxyethyl-hydroxychroman [cytosol] + glucuronate [cytosol] + H+ [cytosol]
   Genes: GUSB

304. (reversible) (No1) (HMR_6492_REVNo1)
   gamma-carboxyethyl-hydroxychroman [cytosol] + glucuronate [cytosol] + H+ [cytosol] + 1.0064e-06 prot_P08236 [extracellular] => gamma-CEHC-glucuronide [cytosol] + H2O [cytosol]
   Genes: GUSB

305. (No1) (HMR_6495No1)
   3-carboxy-alpha-chromanol [cytosol] + UDP-glucuronate [cytosol] + 1.9399e-07 prot_P36537 [extracellular] => alpha-CEHC-glucuronide [cytosol] + UDP [cytosol]
   Genes: UGT2B10

306. (No1) (HMR_6496No1)
   alpha-CEHC-glucuronide [cytosol] + H2O [cytosol] + 1.0064e-06 prot_P08236 [extracellular] => 3-carboxy-alpha-chromanol [cytosol] + glucuronate [cytosol] + H+ [cytosol]
   Genes: GUSB